One subsystem of GCA_900106755.1 (dienerlab/2026_strain_course), a genome-scale metabolic model of an organism or community that the file does not name: 10 reactions and 5 genes.

- ATP + CoA + Butyrate -> H+ + AMP + PPi + Butyryl-CoA in the cytosol. Butanoate:CoA ligase (AMP-forming) (EC 6.2.1.2, 6.2.1.3), encoded by FNNN01000009_1_146 or FNNN01000023_1_63 or FNNN01000042_1_7.
- NADP + (R)-3-Hydroxyacyl-CoA <-> H+ + NADPH + 3-Oxoacyl-CoA in the cytosol. (3R)-3-Hydroxyacyl-CoA:NADP+ oxidoreductase (EC 1.1.1.36), encoded by FNNN01000002_1_146.
- NAD + M_3_Hydroxybutyryl_CoA <-> 2 H+ + NADH + Acetoacetyl-CoA in the cytosol. 3_Hydroxybutyryl_CoA_reductase (EC 1.1.1.36), encoded by FNNN01000002_1_146 or FNNN01000042_1_24.
- H+ + NADPH + Acetoacetyl-CoA -> NADP + (R)-3-Hydroxybutanoyl-CoA in the cytosol. (R)-3-Hydroxybutanoyl-CoA:NADP+ oxidoreductase (EC 1.1.1.36), encoded by FNNN01000002_1_146 or FNNN01000042_1_24.
- 2 H+ + NADPH + Acetoacetyl-CoA -> NADP + 3-Hydroxybutanoyl-CoA in the cytosol. (S)-3-Hydroxybutanoyl-CoA:NADP+ oxidoreductase (EC 1.1.1.36), encoded by FNNN01000002_1_146 or FNNN01000042_1_24.
- H+ + NADPH + 3-Oxodecanoyl-CoA <-> NADP + (R)-Hydroxydecanoyl-CoA in the cytosol. (3R)-3-Hydroxyacyl-CoA:NADP+ oxidoreductase (EC 1.1.1.36), encoded by FNNN01000002_1_146 or FNNN01000042_1_24.
- H+ + NADPH + 3-Oxododecanoyl-CoA <-> NADP + (R)-3-Hydroxydodecanoyl-CoA in the cytosol. (R)-Hydroxyacyl-CoA:NADP oxidoreductase (EC 1.1.1.36), encoded by FNNN01000002_1_146 or FNNN01000042_1_24.
- H+ + NADPH + 3-Oxotetradecanoyl-CoA <-> NADP + (R)-3-hydroxytetradecanoyl-coa in the cytosol. (3R)-3-Hydroxyacyl-CoA:NADP+ oxidoreductase (EC 1.1.1.36), encoded by FNNN01000002_1_146 or FNNN01000042_1_24.
- H+ + NADPH + 3-Oxohexanoyl-CoA <-> NADP + (R)-Hydroxyhexanoyl-CoA in the cytosol. (3R)-3-Hydroxyacyl-CoA:NADP+ oxidoreductase (EC 1.1.1.36), encoded by FNNN01000002_1_146 or FNNN01000042_1_24.
- H+ + NADPH + 3-Oxooctanoyl-CoA <-> NADP + (R)-Hydroxyoctanoyl-CoA in the cytosol. (3R)-3-Hydroxyacyl-CoA:NADP+ oxidoreductase (EC 1.1.1.36), encoded by FNNN01000002_1_146 or FNNN01000042_1_24.

Genes: FNNN01000009_1_146, FNNN01000023_1_63, FNNN01000042_1_7, FNNN01000002_1_146, FNNN01000042_1_24

Subsystem: 4-oxopentanoate degradation